Biosynthesis of secondary metabolites - Pseudomonas taiwanensis (part 2 of 3)
KEGG pathway ptai01110
Organism: Pseudomonas taiwanensis (Prokaryotes > Bacteria > other Gammaproteobacteria > Pseudomonas)
Derived from the reference map by orthology, which does not show that the pathway is active here.

Trehalose biosynthesis, D-glucose-1P => trehalose (module M00565, partly present):
(2) ADP-glucose <=> Amylose. ADP-glucose + Amylose <=> ADP + Amylose (R02421, EC 2.4.1.21). Catalysed by starch synthase: glgA (ICN73_23765).
(3) Amylose <=> Starch (R02110, EC 2.4.1.18). Catalysed by 1,4-alpha-glucan branching enzyme: glgB (ICN73_23805).
(4) Starch <=> Maltodextrin. Starch + n H2O <=> (n+1) Maltodextrin (R11261, EC 3.2.1.68). Catalysed by isoamylase: glgX (ICN73_23790).
(5) Maltodextrin <=> 1-alpha-D-[(1->4)-alpha-D-Glucosyl](n-1)-alpha-D-glucopyranoside (R01824, EC 5.4.99.15). Catalysed by (1->4)-alpha-D-glucan 1-alpha-D-glucosylmutase: ICN73_23780.
(6) 1-alpha-D-[(1->4)-alpha-D-Glucosyl](n-1)-alpha-D-glucopyranoside <=> alpha,alpha-Trehalose. 1-alpha-D-[(1->4)-alpha-D-Glucosyl](n-1)-alpha-D-glucopyranoside + H2O <=> alpha,alpha-Trehalose + Maltodextrin (R11256, EC 3.2.1.141). Catalysed by maltooligosyltrehalose trehalohydrolase: treZ (ICN73_23770).

Ornithine-ammonia cycle (module M00978, partly present):
(1) Ammonia <=> L-Glutamine. ATP + L-Glutamate + Ammonia <=> ADP + Orthophosphate + L-Glutamine (R00253, EC 6.3.1.2). Catalysed by glutamine synthetase: ICN73_06925, ICN73_07495, ICN73_07500, glnA (ICN73_08495), ICN73_15100, ICN73_19890, ICN73_25450, ICN73_25935.
(2) L-Glutamine <=> Carbamoyl phosphate. 2 ATP + L-Glutamine + HCO3- + H2O <=> 2 ADP + Orthophosphate + L-Glutamate + Carbamoyl phosphate (R00575, EC 6.3.5.5). Catalysed by carbamoyl-phosphate synthase large subunit: carB (ICN73_10155); carbamoyl-phosphate synthase small subunit: carA (ICN73_10150).
(3) Carbamoyl phosphate <=> L-Citrulline. Carbamoyl phosphate + L-Ornithine <=> Orthophosphate + L-Citrulline (R01398, EC 2.1.3.3). Catalysed by ornithine carbamoyltransferase: argF (ICN73_00990), ICN73_01400.
(4) L-Citrulline <=> N-(L-Arginino)succinate. ATP + L-Citrulline + L-Aspartate <=> AMP + Diphosphate + N-(L-Arginino)succinate (R01954, EC 6.3.4.5). Catalysed by argininosuccinate synthase: ICN73_00945.
(5) N-(L-Arginino)succinate <=> L-Arginine. N-(L-Arginino)succinate <=> Fumarate + L-Arginine (R01086, EC 4.3.2.1). Catalysed by argininosuccinate lyase: argH (ICN73_05650).
(6) L-Arginine <=> CO2 + Ammonia. Reaction R13308. No gene is listed for this step.

Pantothenate biosynthesis, valine/L-aspartate => pantothenate (module M00119, partly present):
(1) L-Valine <=> 3-Methyl-2-oxobutanoic acid. Reaction R01214 (ICN73_18410), as in step 5 of module M00019.
(2) 3-Methyl-2-oxobutanoic acid <=> 2-Dehydropantoate. 5,10-Methylenetetrahydrofolate + 3-Methyl-2-oxobutanoic acid + H2O <=> Tetrahydrofolate + 2-Dehydropantoate (R01226, EC 2.1.2.11). Catalysed by 3-methyl-2-oxobutanoate hydroxymethyltransferase: panB (ICN73_10290).
(3) 2-Dehydropantoate <=> (R)-Pantoate. (R)-Pantoate + NADP+ <=> 2-Dehydropantoate + NADPH + H+ (R02472, EC 1.1.1.169). Catalysed by 2-dehydropantoate 2-reductase: ICN73_11265, ICN73_15710, ICN73_20545.
(4) New starting compound: L-Aspartate <=> beta-Alanine. Reaction R00489. No gene is listed for this step.
(5) (R)-Pantoate + beta-Alanine <=> Pantothenate. ATP + (R)-Pantoate + beta-Alanine <=> AMP + Diphosphate + Pantothenate (R02473, EC 6.3.2.1). Catalysed by pantoate--beta-alanine ligase: ICN73_10285.

C10-C20 isoprenoid biosynthesis, bacteria (module M00364, partly present):
(1) Dimethylallyl diphosphate + Isopentenyl diphosphate <=> Geranyl diphosphate. Dimethylallyl diphosphate + Isopentenyl diphosphate <=> Diphosphate + Geranyl diphosphate (R01658, EC 2.5.1.1). Catalysed by geranylgeranyl diphosphate synthase, type II: ispA (ICN73_03840).
(2) Geranyl diphosphate + Isopentenyl diphosphate <=> trans,trans-Farnesyl diphosphate. Geranyl diphosphate + Isopentenyl diphosphate <=> Diphosphate + trans,trans-Farnesyl diphosphate (R02003, EC 2.5.1.10). Catalysed by geranylgeranyl diphosphate synthase, type II: ispA.
(3) trans,trans-Farnesyl diphosphate + Isopentenyl diphosphate <=> Geranylgeranyl diphosphate. trans,trans-Farnesyl diphosphate + Isopentenyl diphosphate <=> Diphosphate + Geranylgeranyl diphosphate (R02061, EC 2.5.1.29). Catalysed by geranylgeranyl diphosphate synthase, type II: ispA.

Zeaxanthin biosynthesis, lycopene => beta-carotene => zeaxanthin (module M01045, partly present):
(1) Lycopene <=> gamma-Carotene. Reaction R05341. No gene is listed for this step.
(2) gamma-Carotene <=> beta-Carotene. Reaction R03824. No gene is listed for this step.
(3) beta-Carotene <=> beta-Cryptoxanthin. beta-Carotene + 2 Reduced ferredoxin + H+ + Oxygen <=> beta-Cryptoxanthin + 2 Oxidized ferredoxin + H2O (R07558, EC 1.14.15.24). Catalysed by beta-carotene 3-hydroxylase: ICN73_19640.
(4) beta-Cryptoxanthin <=> Zeaxanthin. beta-Cryptoxanthin + 2 Reduced ferredoxin + H+ + Oxygen <=> Zeaxanthin + 2 Oxidized ferredoxin + H2O (R07559, EC 1.14.15.24). Catalysed by beta-carotene 3-hydroxylase: ICN73_19640.

Further reactions:
  3-Oxo-OPC8-CoA <=> OPC6-CoA. OPC6-CoA + Acetyl-CoA <=> CoA + 3-Oxo-OPC8-CoA (R07891, EC 2.3.1.16). Catalysed by acetyl-CoA acyltransferase: fadA (ICN73_14870).
  3-Oxo-OPC6-CoA <=> OPC4-CoA. OPC4-CoA + Acetyl-CoA <=> CoA + 3-Oxo-OPC6-CoA (R07895, EC 2.3.1.16). Catalysed by acetyl-CoA acyltransferase: fadA.
  3-Oxo-OPC4-CoA <=> (+)-7-Isojasmonic acid CoA. (+)-7-Isojasmonic acid CoA + Acetyl-CoA <=> CoA + 3-Oxo-OPC4-CoA (R07899, EC 2.3.1.16). Catalysed by acetyl-CoA acyltransferase: fadA.
  Acetyl-CoA <=> Acetoacetyl-CoA. 2 Acetyl-CoA <=> CoA + Acetoacetyl-CoA (R00238, EC 2.3.1.16, 2.3.1.9). Catalysed by acetyl-CoA C-acetyltransferase: ICN73_03550, ICN73_10645, ICN73_14440, ICN73_15280, ICN73_22620; acetyl-CoA acyltransferase: fadA.
  (S)-3-Hydroxy-3-methylglutaryl-CoA <=> (R)-Mevalonate. (R)-Mevalonate + CoA + 2 NAD+ <=> (S)-3-Hydroxy-3-methylglutaryl-CoA + 2 NADH + 2 H+ (R02081, EC 1.1.1.88). Catalysed by hydroxymethylglutaryl-CoA reductase: ICN73_21890.
  trans-Anhydromevalonate 5-phosphate <=> Isopentenyl phosphate. trans-Anhydromevalonate 5-phosphate <=> Isopentenyl phosphate + CO2 (R12895, EC 4.1.1.126). Catalysed by flavin prenyltransferase: ICN73_03720.
  2-Phosphoglycolate <=> Glycolate. 2-Phosphoglycolate + H2O <=> Glycolate + Orthophosphate (R01334, EC 3.1.3.18). Catalysed by phosphoglycolate phosphatase: ICN73_04430, ICN73_06170, ICN73_13810.
  Glycolate + Oxygen <=> Glyoxylate + Hydrogen peroxide (R00475, EC 1.1.3.15). Catalysed by glycolate dehydrogenase FAD-linked subunit: glcD (ICN73_22575); glycolate dehydrogenase FAD-binding subunit: glcE (ICN73_22580); glycolate dehydrogenase iron-sulfur subunit: glcF (ICN73_22585).
  Hydrogen peroxide <=> Oxygen. 2 Hydrogen peroxide <=> Oxygen + 2 H2O (R00009, EC 1.11.1.6). Catalysed by catalase: ICN73_04075, katE (ICN73_06060), ICN73_21055.
  Glycine <=> L-Serine. 5,10-Methylenetetrahydrofolate + Glycine + H2O <=> Tetrahydrofolate + L-Serine (R00945, EC 2.1.2.1). Catalysed by glycine hydroxymethyltransferase: ICN73_03085, ICN73_04910, ICN73_16825.
  Hydroxypyruvate <=> D-Glycerate. D-Glycerate + NAD+ <=> Hydroxypyruvate + NADH + H+ (R01388, EC 1.1.1.29, 1.1.1.81). Catalysed by glycerate dehydrogenase: ICN73_02615; glyoxylate/hydroxypyruvate/2-ketogluconate reductase: ICN73_10825.
  Hydroxypyruvate <=> D-Glycerate. D-Glycerate + NADP+ <=> Hydroxypyruvate + NADPH + H+ (R01392, EC 1.1.1.79, 1.1.1.81). Catalysed by glyoxylate/hydroxypyruvate/2-ketogluconate reductase: ICN73_10825.
  Glycine <=> Ammonia. Glycine + Tetrahydrofolate + NAD+ <=> 5,10-Methylenetetrahydrofolate + Ammonia + CO2 + NADH + H+ (R01221, EC 1.4.1.27). Catalysed by glycine cleavage system P protein (glycine dehydrogenase): gcvP (ICN73_01460), ICN73_07455; dihydrolipoyl dehydrogenase: lpdA (ICN73_06590), lpdA (ICN73_24380), lpdA (ICN73_25475); glycine cleavage system T protein (aminomethyltransferase): gcvT (ICN73_01470), gcvT (ICN73_07445); glycine cleavage system H protein: gcvH (ICN73_01455), gcvH (ICN73_07450).
  Demethylmenaquinol <=> Menaquinol. Demethylmenaquinol + S-Adenosyl-L-methionine <=> Menaquinol + S-Adenosyl-L-homocysteine (R09736, EC 2.1.1.163). Catalysed by demethylmenaquinone methyltransferase / 2-methoxy-6-polyprenyl-1,4-benzoquinol methylase: ubiE.
  D-Fructose 6-phosphate <=> D-Mannose 6-phosphate. D-Mannose 6-phosphate <=> D-Fructose 6-phosphate (R00772, EC 5.3.1.8). Catalysed by mannose-1-phosphate guanylyltransferase / mannose-6-phosphate isomerase: ICN73_10895, ICN73_13135.
  D-Mannose 6-phosphate <=> D-Mannose 1-phosphate (R01818, EC 5.4.2.8). Catalysed by phosphomannomutase / phosphoglucomutase: ICN73_06975, ICN73_13140.
  D-Mannose 1-phosphate <=> GDP-mannose. GTP + D-Mannose 1-phosphate <=> Diphosphate + GDP-mannose (R00885, EC 2.7.7.13). Catalysed by mannose-1-phosphate guanylyltransferase / mannose-6-phosphate isomerase: ICN73_10895, ICN73_13135.
  Anthraniloyl-CoA <=> 2-Methylquinolin-4-ol. Anthraniloyl-CoA + 2 Malonyl-CoA <=> 2-Methylquinolin-4-ol + 3 CO2 + 3 CoA (R12049, EC 2.3.1.-). Catalysed by acyl carrier protein: acpP (ICN73_13850).
  Indoleglycerol phosphate <=> Indole. Indoleglycerol phosphate <=> Indole + D-Glyceraldehyde 3-phosphate (R02340, EC 4.2.1.20). Catalysed by tryptophan synthase alpha chain: ICN73_06230; tryptophan synthase beta chain: trpB.
  L-Methionine <=> S-Adenosyl-L-methionine. Orthophosphate + Diphosphate + S-Adenosyl-L-methionine <=> ATP + L-Methionine + H2O (R00177, EC 2.5.1.6). Catalysed by S-adenosylmethionine synthetase: ICN73_08895.
  L-4-Hydroxyphenylglycine + L-Arginine + L-Serine <=> Nocardicin G. 5 ATP + 3 L-4-Hydroxyphenylglycine + L-Arginine + L-Serine + H2O <=> 5 AMP + 5 Diphosphate + Nocardicin G + L-4-Hydroxyphenylglycyl-L-arginine (R10880). Catalysed by MbtH protein: ICN73_22825.
  L-Tryptophan <=> Tryptamine. L-Tryptophan <=> Tryptamine + CO2 (R00685, EC 4.1.1.105, 4.1.1.28). Catalysed by aromatic-L-amino-acid/L-tryptophan decarboxylase: ICN73_17395.
  N6-Hydroxy-L-lysine <=> N6-Acetyl-N6-hydroxy-L-lysine. Acetyl-CoA + N6-Hydroxy-L-lysine <=> CoA + N6-Acetyl-N6-hydroxy-L-lysine (R03168, EC 2.3.1.102). Catalysed by acetyl CoA:N6-hydroxylysine acetyl transferase: ICN73_24305.
  alpha-Carotene <=> Zeinoxanthin. alpha-Carotene + 2 Reduced ferredoxin + H+ + Oxygen <=> Zeinoxanthin + 2 Oxidized ferredoxin + H2O (R07530, EC 1.14.15.24). Catalysed by beta-carotene 3-hydroxylase: ICN73_19640.
  Canthaxanthin <=> Phoenicoxanthin. Canthaxanthin + 2 Reduced ferredoxin + H+ + Oxygen <=> Phoenicoxanthin + 2 Oxidized ferredoxin + H2O (R07568, EC 1.14.15.24). Catalysed by beta-carotene 3-hydroxylase: ICN73_19640.
  Phoenicoxanthin <=> Astaxanthin. Phoenicoxanthin + 2 Reduced ferredoxin + H+ + Oxygen <=> Astaxanthin + 2 Oxidized ferredoxin + H2O (R07572, EC 1.14.15.24). Catalysed by beta-carotene 3-hydroxylase: ICN73_19640.
  L-Arogenate <=> L-Phenylalanine. L-Arogenate <=> L-Phenylalanine + H2O + CO2 (R00691, EC 4.2.1.51). Catalysed by chorismate mutase / prephenate dehydratase: pheA.
  3-Dehydroshikimate <=> 3,4-Dihydroxybenzoate. 3-Dehydroshikimate <=> 3,4-Dihydroxybenzoate + H2O (R01627, EC 4.2.1.118). Catalysed by 3-dehydroshikimate dehydratase: ICN73_17405.
  L-Glutamate + L-Cysteine => gamma-L-Glutamyl-L-cysteine. ATP + L-Glutamate + L-Cysteine <=> ADP + Orthophosphate + gamma-L-Glutamyl-L-cysteine (R00894, EC 6.3.2.2). Catalysed by glutamate---cysteine ligase: ICN73_05390.
  trans,trans-Farnesyl diphosphate <=> di-trans,poly-cis-Undecaprenyl diphosphate. trans,trans-Farnesyl diphosphate + 8 Isopentenyl diphosphate <=> di-trans,poly-cis-Undecaprenyl diphosphate + 8 Diphosphate (R06447, EC 2.5.1.31). Catalysed by undecaprenyl diphosphate synthase: uppS (ICN73_12205).
  trans,trans-Farnesyl diphosphate <=> all-trans-Octaprenyl diphosphate. trans,trans-Farnesyl diphosphate + 5 Isopentenyl diphosphate <=> all-trans-Octaprenyl diphosphate + 5 Diphosphate (R09248, EC 2.5.1.90). Catalysed by octaprenyl-diphosphate synthase: ICN73_03005.
  Acyl-carrier protein + Malonyl-CoA <=> Malonyl-[acyl-carrier protein]. Malonyl-CoA + Acyl-carrier protein <=> CoA + Malonyl-[acyl-carrier protein] (R01626, EC 2.3.1.39). Catalysed by [acyl-carrier-protein] S-malonyltransferase: fabD (ICN73_13840).
  Acetyl-CoA <=> Malonyl-CoA. ATP + Acetyl-CoA + HCO3- <=> ADP + Orthophosphate + Malonyl-CoA (R00742, EC 6.4.1.2). Catalysed by acetyl-CoA carboxylase, biotin carboxylase subunit: accC (ICN73_03670); acetyl-CoA carboxylase carboxyl transferase subunit alpha: ICN73_12265; acetyl-CoA carboxylase carboxyl transferase subunit beta: ICN73_14050; acetyl-CoA carboxylase biotin carboxyl carrier protein: ICN73_03665.
  Acetaldehyde <=> Acetate. Acetaldehyde + NAD+ + H2O <=> Acetate + NADH + H+ (R00710, EC 1.2.1.3). Catalysed by aldehyde dehydrogenase (NAD+): ICN73_17055, ICN73_22450.
  Acetate <=> Acetyl-CoA. ATP + Acetate + CoA <=> AMP + Diphosphate + Acetyl-CoA (R00235, EC 6.2.1.1). Catalysed by acetyl-CoA synthetase: acs (ICN73_10275), ICN73_15270, acs (ICN73_25620).
  Propanoyl-CoA + Acetyl-CoA <=> 2-Methylacetoacetyl-CoA. Propanoyl-CoA + Acetyl-CoA <=> CoA + 2-Methylacetoacetyl-CoA (R00927, EC 2.3.1.16). Catalysed by acetyl-CoA acyltransferase: fadA.
  cis-beta-D-Glucosyl-2-hydroxycinnamate <=> cis-2-Hydroxycinnamate. cis-beta-D-Glucosyl-2-hydroxycinnamate + H2O <=> cis-2-Hydroxycinnamate + D-Glucose (R04998, EC 3.2.1.21). Catalysed by beta-glucosidase: bglX (ICN73_11525).
  Acetaldehyde <=> Acetate. Acetaldehyde + NADP+ + H2O <=> Acetate + NADPH + H+ (R00711, EC 1.2.1.-). Catalysed by aldehyde dehydrogenase: ICN73_03735, ICN73_21940.
  Malonyl-CoA <=> Dodecanoyl-[acyl-carrier protein]. Malonyl-CoA + Acetyl-CoA <=> Dodecanoyl-[acyl-carrier protein] (R11671). Catalysed by 3-oxoacyl-[acyl-carrier protein] reductase: ICN73_03555, ICN73_13505, fabG (ICN73_13845), ICN73_17315, ICN73_21395; [acyl-carrier-protein] S-malonyltransferase: fabD.
  4-Hydroxybenzoyl-CoA <=> 4-Hydroxybenzoate. 4-Hydroxybenzoyl-CoA + H2O <=> 4-Hydroxybenzoate + CoA (R01301, EC 3.1.2.23). Catalysed by 4-hydroxybenzoyl-CoA thioesterase: ybgC (ICN73_00310).
  Oxaloacetate <=> Phosphoenolpyruvate. ATP + Oxaloacetate <=> ADP + Phosphoenolpyruvate + CO2 (R00341, EC 4.1.1.49). Catalysed by phosphoenolpyruvate carboxykinase (ATP): ICN73_05340.
  Pyruvate <=> Phosphoenolpyruvate. ATP + Pyruvate + H2O <=> AMP + Phosphoenolpyruvate + Orthophosphate (R00199, EC 2.7.9.2). Catalysed by pyruvate, water dikinase: ppsA (ICN73_14600).
  Pyruvate <=> Phosphoenolpyruvate. ATP + Pyruvate <=> ADP + Phosphoenolpyruvate (R00200, EC 2.7.1.40). Catalysed by pyruvate kinase: pyk (ICN73_11320), pyk (ICN73_23485), pyk (ICN73_24895).
  Pyruvate <=> Acetyl-CoA. Pyruvate + CoA + NAD+ <=> Acetyl-CoA + CO2 + NADH + H+ (R00209, EC 1.2.1.104). Catalysed by pyruvate dehydrogenase E1 component: aceE (ICN73_04820); dihydrolipoyl dehydrogenase: lpdA; pyruvate dehydrogenase E2 component (dihydrolipoyllysine-residue acetyltransferase): ICN73_03695, aceF (ICN73_04825).
  4-Coumarate <=> 4-Hydroxystyrene. 4-Coumarate <=> 4-Hydroxystyrene + CO2 (R02952, EC 4.1.1.102). Catalysed by flavin prenyltransferase: ICN73_03720.
  Sinapyl alcohol <=> Syringyl lignin (R03919, EC 1.11.1.21). Catalysed by catalase-peroxidase: katG (ICN73_22360).
  3,4-Dihydroxy-L-phenylalanine <=> Dopamine. 3,4-Dihydroxy-L-phenylalanine <=> Dopamine + CO2 (R02080, EC 4.1.1.28). Catalysed by aromatic-L-amino-acid/L-tryptophan decarboxylase: ICN73_17395.
  Dopamine <=> 3,4-Dihydroxyphenylacetaldehyde. Dopamine + H2O + Oxygen <=> 3,4-Dihydroxyphenylacetaldehyde + Ammonia + Hydrogen peroxide (R04300, EC 1.4.3.21, 1.4.3.4). Catalysed by monoamine oxidase: ICN73_08815; primary-amine oxidase: tynA (ICN73_23430).
  L-Tyrosine <=> 3-(4-Hydroxyphenyl)pyruvate. L-Tyrosine + 2-Oxoglutarate <=> 3-(4-Hydroxyphenyl)pyruvate + L-Glutamate (R00734, EC 2.6.1.57, 2.6.1.9). Catalysed by histidinol-phosphate aminotransferase: ICN73_01555; aromatic-amino-acid transaminase: ICN73_13915, ICN73_18005.
  L-Tyrosine <=> Tyramine. L-Tyrosine <=> Tyramine + CO2 (R00736, EC 4.1.1.28). Catalysed by aromatic-L-amino-acid/L-tryptophan decarboxylase: ICN73_17395.
  Coniferyl alcohol <=> Guaiacyl lignin (R02596, EC 1.11.1.21). Catalysed by catalase-peroxidase: katG.
  4-Coumaryl alcohol <=> p-Hydroxyphenyl lignin (R04007, EC 1.11.1.21). Catalysed by catalase-peroxidase: katG.
  Dimethylallyl diphosphate <=> tRNA containing 6-isopentenyladenosine. Dimethylallyl diphosphate + tRNA adenine <=> Diphosphate + tRNA containing 6-isopentenyladenosine (R01122, EC 2.5.1.75). Catalysed by tRNA dimethylallyltransferase: miaA (ICN73_09235).
  Dimethylallyl diphosphate <=> 1-Hydroxy-2-methyl-2-butenyl 4-diphosphate. Dimethylallyl diphosphate + 2 Oxidized ferredoxin + H2O <=> 1-Hydroxy-2-methyl-2-butenyl 4-diphosphate + 2 Reduced ferredoxin + 2 H+ (R08210, EC 1.17.7.4). Catalysed by 4-hydroxy-3-methylbut-2-en-1-yl diphosphate reductase: ispH.
  Menaquinone <=> Menaquinol. Menaquinone + H+ + NADH <=> Menaquinol + NAD+ (R02964, EC 1.6.5.2). Catalysed by NAD(P)H dehydrogenase (quinone): ICN73_21365, ICN73_22445; NAD(P)H dehydrogenase (quinone): wrbA (ICN73_12445).
  2,3-Dihydroxybenzoate <=> Enterochelin. 6 ATP + 3 2,3-Dihydroxybenzoate + 3 L-Serine <=> Enterochelin + 6 AMP + 6 Diphosphate (R07644, EC 6.3.2.14). Catalysed by enterobactin synthetase component D / holo-[acyl-carrier protein] synthase: ICN73_00490.
  Isochorismate <=> Salicylate. Isochorismate <=> Salicylate + Pyruvate (R06602, EC 4.2.99.21). Catalysed by isochorismate pyruvate lyase: ICN73_15045.
  Phylloquinol <=> Phylloquinone. Phylloquinone + NADH + H+ <=> Phylloquinol + NAD+ (R03816, EC 1.6.5.2). Catalysed by NAD(P)H dehydrogenase (quinone): ICN73_21365, ICN73_22445; NAD(P)H dehydrogenase (quinone): wrbA.
  L-Valine <=> 3-Methyl-2-oxobutanoic acid. L-Valine + Pyruvate <=> 3-Methyl-2-oxobutanoic acid + L-Alanine (R01215, EC 2.6.1.66). Catalysed by alanine-synthesizing transaminase: ICN73_13605.
  L-Valine <=> 3-Methyl-2-oxobutanoic acid. L-Valine + H2O + NAD+ <=> 3-Methyl-2-oxobutanoic acid + Ammonia + NADH + H+ (R01434, EC 1.4.1.9). Catalysed by leucine dehydrogenase: ICN73_10750.
  L-Isoleucine <=> (S)-3-Methyl-2-oxopentanoic acid. L-Isoleucine + NAD+ + H2O <=> (S)-3-Methyl-2-oxopentanoic acid + Ammonia + NADH + H+ (R02196, EC 1.4.1.9). Catalysed by leucine dehydrogenase: ICN73_10750.
  2-Oxoglutarate <=> Succinyl-CoA. 2-Oxoglutarate + CoA + NAD+ <=> Succinyl-CoA + CO2 + NADH + H+ (R08549, EC 1.2.1.105). Catalysed by 2-oxoglutarate dehydrogenase E1 component: ICN73_24390; dihydrolipoyl dehydrogenase: lpdA; 2-oxoglutarate dehydrogenase E2 component (dihydrolipoamide succinyltransferase): odhB (ICN73_24385).
  L-Glutamate <=> 2-Oxoglutarate. 2 L-Glutamate + NADP+ <=> L-Glutamine + 2-Oxoglutarate + NADPH + H+ (R00114, EC 1.4.1.13). Catalysed by glutamate synthase (NADPH) large chain: gltB (ICN73_08280); glutamate synthase (NADPH) small chain: ICN73_08285.
  L-Glutamate <=> L-Glutamyl 5-phosphate. ATP + L-Glutamate <=> ADP + L-Glutamyl 5-phosphate (R00239, EC 2.7.2.11). Catalysed by glutamate 5-kinase: ICN73_02985.
  L-Glutamate <=> N-Acetyl-L-glutamate. Acetyl-CoA + L-Glutamate <=> CoA + N-Acetyl-L-glutamate (R00259, EC 2.3.1.1). Catalysed by glutamate N-acetyltransferase / amino-acid N-acetyltransferase: argJ (ICN73_11240); amino-acid N-acetyltransferase: argA (ICN73_07490).
  N-Acetyl-L-glutamate <=> N-Acetyl-L-glutamate 5-phosphate. ATP + N-Acetyl-L-glutamate <=> ADP + N-Acetyl-L-glutamate 5-phosphate (R02649, EC 2.7.2.8). Catalysed by acetylglutamate kinase: argB (ICN73_06970).
  L-Glutamate + L-Aspartate 4-semialdehyde <=> 2-Oxoglutarate + L-2,4-Diaminobutanoate (R06977, EC 2.6.1.76). Catalysed by diaminobutyrate-2-oxoglutarate transaminase: ICN73_24515.
  Uroporphyrinogen I <=> Coproporphyrinogen I. Uroporphyrinogen I <=> Coproporphyrinogen I + 4 CO2 (R04972, EC 4.1.1.37). Catalysed by uroporphyrinogen decarboxylase: hemE.
  Protoporphyrin <=> Magnesium protoporphyrin. ATP + Protoporphyrin + Magnesium cation + H2O <=> ADP + Orthophosphate + Magnesium protoporphyrin + 2 H+ (R03877, EC 6.6.1.1). Catalysed by magnesium chelatase subunit I: ICN73_18440.
  Heme <=> Heme O. Heme + H2O + trans,trans-Farnesyl diphosphate <=> Heme O + Diphosphate (R07411, EC 2.5.1.141). Catalysed by heme o synthase: ICN73_02375, ICN73_06085.
  Heme O <=> Heme A. Heme O + H2O + 2 Acceptor <=> Heme A + 2 Reduced acceptor (R07412, EC 1.17.99.9). Catalysed by heme a synthase: ICN73_06090.
  Heme <=> Biliverdin-IX-delta. Heme + 3 Reduced acceptor + 3 Oxygen <=> Biliverdin-IX-delta + CO + Fe2+ + 3 Acceptor + 3 H2O (R11816, EC 1.14.99.58). Catalysed by heme oxygenase (biliverdin-IX-beta and delta-forming): ICN73_01375, ICN73_17540; heme oxygenase (biliverdin-IX-beta and delta-forming): ICN73_11300.
  3-Phospho-D-glycerate <=> 3-Phospho-D-glyceroyl phosphate. ATP + 3-Phospho-D-glycerate <=> ADP + 3-Phospho-D-glyceroyl phosphate (R01512, EC 2.7.2.3). Catalysed by phosphoglycerate kinase: ICN73_08915.
  3-Phospho-D-glycerate <=> 3-Phosphonooxypyruvate. 3-Phospho-D-glycerate + NAD+ <=> 3-Phosphonooxypyruvate + NADH + H+ (R01513, EC 1.1.1.95). Catalysed by D-3-phosphoglycerate dehydrogenase / 2-oxoglutarate reductase: serA (ICN73_07640), ICN73_17265.
  L-Serine <=> Pyruvate. L-Serine <=> Pyruvate + Ammonia (R00220, EC 4.3.1.17, 4.3.1.19). Catalysed by L-serine dehydratase: ICN73_01465, ICN73_05045, ICN73_19910; threonine dehydratase: ilvA (ICN73_07675), ilvA (ICN73_18680), ICN73_19685; L-serine/L-threonine ammonia-lyase: ICN73_20850.
  L-Serine <=> O-Phospho-L-serine. O-Phospho-L-serine + H2O <=> L-Serine + Orthophosphate (R00582, EC 3.1.3.3). Catalysed by phosphoserine phosphatase: serB (ICN73_09170).
  O-Phospho-L-serine <=> 3-Phosphonooxypyruvate. O-Phospho-L-serine + 2-Oxoglutarate <=> 3-Phosphonooxypyruvate + L-Glutamate (R04173, EC 2.6.1.52). Catalysed by phosphoserine aminotransferase: serC (ICN73_13090).
  L-Cystathionine <=> L-Cysteine. L-Cystathionine + H2O <=> L-Cysteine + Ammonia + 2-Oxobutanoate (R01001, EC 4.4.1.1). Catalysed by cystathionine gamma-lyase: ICN73_00045.
  L-Cystathionine <=> L-Homocysteine. L-Cystathionine + H2O <=> L-Homocysteine + Ammonia + Pyruvate (R01286, EC 4.4.1.13). Catalysed by cysteine-S-conjugate beta-lyase: ICN73_25140.
  L-Homocysteine <=> L-Methionine. 5-Methyltetrahydrofolate + L-Homocysteine <=> Tetrahydrofolate + L-Methionine (R00946, EC 2.1.1.13). Catalysed by 5-methyltetrahydrofolate--homocysteine methyltransferase: metH (ICN73_15955).
  2-(2'-Methylthio)ethylmalic acid <=> 3-(2'-Methylthio)ethylmalic acid (R08620, EC 4.2.1.170). Catalysed by 3-isopropylmalate/(R)-2-methylmalate dehydratase large subunit: leuC.
  2-Oxo-5-methylthiopentanoic acid <=> Homomethionine. 2-Oxo-5-methylthiopentanoic acid + L-Amino acid <=> Homomethionine + 2-Oxo acid (R08622, EC 2.6.1.-). Catalysed by branched-chain amino acid aminotransferase: ICN73_18410.
  L-Homocysteine <=> L-Methionine. 5-Methyltetrahydropteroyltri-L-glutamate + L-Homocysteine <=> Tetrahydropteroyltri-L-glutamate + L-Methionine (R04405, EC 2.1.1.14). Catalysed by 5-methyltetrahydropteroyltriglutamate--homocysteine methyltransferase: ICN73_10640, ICN73_21800.
  D-Glycerate <=> 2-Phospho-D-glycerate. D-Glycerate + ATP <=> 2-Phospho-D-glycerate + ADP (R08572, EC 2.7.1.165). Catalysed by glycerate 2-kinase: ICN73_19750; glycerate 2-kinase: ICN73_24890.
  2-Phospho-D-glycerate <=> Phosphoenolpyruvate. 2-Phospho-D-glycerate <=> Phosphoenolpyruvate + H2O (R00658, EC 4.2.1.11). Catalysed by enolase 1/2/3: eno (ICN73_12285), eno (ICN73_23475).
  2-Phospho-D-glycerate <=> 3-Phospho-D-glycerate (R01518, EC 5.4.2.12). Catalysed by 2,3-bisphosphoglycerate-independent phosphoglycerate mutase: ICN73_08450, ICN73_23470.
  Ammonia <=> Carbamoyl phosphate. ATP + Ammonia + HCO3- <=> ADP + Carbamoyl phosphate + H2O (R00150, EC 2.7.2.2). Catalysed by carbamate kinase: arcC (ICN73_01405).
  Ammonia <=> L-Glutamine. L-Glutamine + H2O <=> L-Glutamate + Ammonia (R00256, EC 3.5.1.2, 3.5.1.38, 6.3.5.5). Catalysed by glutaminase: glsB (ICN73_17215); carbamoyl-phosphate synthase large subunit: carB; carbamoyl-phosphate synthase small subunit: carA; glutamin-(asparagin-)ase: ICN73_16370.
  L-Proline <=> (S)-1-Pyrroline-5-carboxylate. L-Proline + NAD+ <=> (S)-1-Pyrroline-5-carboxylate + NADH + H+ (R01248, EC 1.5.1.2). Catalysed by pyrroline-5-carboxylate reductase: ICN73_08185.
  L-Proline <=> (S)-1-Pyrroline-5-carboxylate. L-Proline + NADP+ <=> (S)-1-Pyrroline-5-carboxylate + NADPH + H+ (R01251, EC 1.5.1.2). Catalysed by pyrroline-5-carboxylate reductase: ICN73_08185.
  L-Proline <=> (S)-1-Pyrroline-5-carboxylate. L-Proline + Quinone <=> (S)-1-Pyrroline-5-carboxylate + Hydroquinone (R01253, EC 1.5.5.2). Catalysed by RHH-type transcriptional regulator, proline utilization regulon repressor / proline dehydrogenase / delta 1-pyrroline-5-carboxylate dehydrogenase: putA (ICN73_09000).
  ATP + Glycerol <=> ADP + sn-Glycerol 3-phosphate (R00847, EC 2.7.1.30). Catalysed by glycerol kinase: glpK (ICN73_01010).
  Links D-Glyceraldehyde and D-Glycerate. D-Glyceraldehyde + NAD+ + H2O <=> D-Glycerate + NADH + H+ (R01752, EC 1.2.1.3). Catalysed by aldehyde dehydrogenase (NAD+): ICN73_17055, ICN73_22450.
  Links Triacylglycerol and 1,2-Diacyl-sn-glycerol. Triacylglycerol + H2O <=> 1,2-Diacyl-sn-glycerol + Fatty acid (R02250, EC 3.1.1.3). Catalysed by triacylglycerol lipase: ICN73_09425.
  CDP-diacylglycerol <=> Phosphatidylserine. CDP-diacylglycerol + L-Serine <=> CMP + Phosphatidylserine (R01800, EC 2.7.8.8). Catalysed by CDP-diacylglycerol---serine O-phosphatidyltransferase: pssA (ICN73_22340); CDP-diacylglycerol---serine O-phosphatidyltransferase: pssA (ICN73_10405).
  Phosphatidate <=> CDP-diacylglycerol. CTP + Phosphatidate <=> Diphosphate + CDP-diacylglycerol (R01799, EC 2.7.7.41). Catalysed by phosphatidate cytidylyltransferase: ICN73_12210.
  Phosphatidate <=> 1-Acyl-sn-glycerol 3-phosphate. Phosphatidate + CoA <=> 1-Acyl-sn-glycerol 3-phosphate + Acyl-CoA (R02241, EC 2.3.1.51). Catalysed by 1-acyl-sn-glycerol-3-phosphate acyltransferase: ICN73_06345, ICN73_13470.
  1,2-Diacyl-sn-glycerol <=> Phosphatidate. ATP + 1,2-Diacyl-sn-glycerol <=> ADP + Phosphatidate (R02240, EC 2.7.1.107). Catalysed by diacylglycerol kinase (ATP): ICN73_12405.
  ADP <=> ATP. ATP + NDP <=> ADP + Nucleoside triphosphate (R00331, EC 2.7.4.6). Catalysed by nucleoside-diphosphate kinase: ndk (ICN73_02155).
  L-Glutamate 5-semialdehyde <=> L-Glutamyl 5-phosphate. L-Glutamate 5-semialdehyde + Orthophosphate + NADP+ <=> L-Glutamyl 5-phosphate + NADPH + H+ (R03313, EC 1.2.1.41). Catalysed by glutamate-5-semialdehyde dehydrogenase: ICN73_09660.
  N-Acetyl-L-glutamate 5-semialdehyde <=> N-Acetyl-L-glutamate 5-phosphate. N-Acetyl-L-glutamate 5-semialdehyde + Orthophosphate + NADP+ <=> N-Acetyl-L-glutamate 5-phosphate + NADPH + H+ (R03443, EC 1.2.1.38). Catalysed by N-acetyl-gamma-glutamyl-phosphate reductase: ICN73_04355, argC (ICN73_22170).
  L-Ornithine <=> Putrescine. L-Ornithine <=> Putrescine + CO2 (R00670, EC 4.1.1.17). Catalysed by ornithine decarboxylase: ICN73_02080.
  N-Methylputrescine <=> 1-Methylpyrrolinium. N-Methylputrescine + Oxygen + H+ <=> 1-Methylpyrrolinium + Hydrogen peroxide + Ammonia (R04027, EC 1.4.3.21). Catalysed by primary-amine oxidase: tynA.
  L-Ornithine <=> L-Proline. L-Ornithine <=> L-Proline + Ammonia (R00671, EC 4.3.1.12). Catalysed by ornithine cyclodeaminase: ICN73_18295.
  sn-Glycerol 3-phosphate <=> Glycerone phosphate. sn-Glycerol 3-phosphate + NAD+ <=> Glycerone phosphate + NADH + H+ (R00842, EC 1.1.1.94). Catalysed by glycerol-3-phosphate dehydrogenase (NAD(P)+): ICN73_24225.
